One subsystem of AGORA2 Streptococcus agalactiae SS1014, a genome-scale metabolic model of Streptococcus agalactiae SS1014, version 2.01: 6 reactions and 6 genes.

reaction | equation | compartment | EC | gene rule | PMID
5-Hydroxy-L-Tryptophan Decarboxy-Lyase | 5-hydroxy-L-tryptophan + H+ -> CO2 + Serotonin | cytosol | 4.1.1.28 | GBS1014_RS05820 or WP_000019267.1 | -
5-Hydroxykynurenamine Decarboxy-Lyase | 5-hydroxykynurenine + H+ -> 5-Hydroxykynurenamine + CO2 | cytosol | 4.1.1.28 | WP_000019267.1 or GBS1014_RS05820 | -
Acetyl Coenzyme A C-Acetyltransferase | 2 Acetyl-CoA <-> Acetoacetyl-CoA + CoA | cytosol | 2.3.1.9 | GBS1014_RS07085 or (WP_000796107.1 or GBS1014_RS07085) | -
5-(2-Formylethyl)-4,6-dihydroxypicolinate: NADP+ Oxidoreductase | 5-(beta-Formylethyl)-4,6-dihydroxypicolinate + H2O + NADP+ <-> 5-(beta-Carboxyethyl)-4,6-dihydroxypicolinate + 2 H+ + NADPH | cytosol | - | GBS1014_RS04590 or WP_000542450.1 | -
5-(2-Formylethyl)-4,6-dihydroxypicolinate: NAD+ Oxidoreductase | 5-(beta-Formylethyl)-4,6-dihydroxypicolinate + H2O + NAD+ <-> 5-(beta-Carboxyethyl)-4,6-dihydroxypicolinate + 2 H+ + NADH | cytosol | - | GBS1014_RS04590 or WP_000542450.1 | -
L-Tryptophan Decarboxy-Lyase | H+ + L-tryptophan -> CO2 + Tryptamine | cytosol | 4.1.1.28 | GBS1014_RS05820 or WP_000019267.1 | -

Subsystem: Tryptophan metabolism